Escherichia_coli_MODEL (pavan-kumar-s/community_modelling): Tryptophan metabolism
Organism: Escherichia coli
3 reactions and 2 genes.
The model file names no subsystems; reactions are grouped by the subsystem or pathway that their identifiers have in BiGG, VMH, KEGG or MetaCyc, so a group may be only a fragment of its pathway.

1. L-tryptophan indole-lyase (deaminating; pyruvate-forming), EC 4.1.99.1
   H2O + L-Tryptophan -> NH3 + Pyruvate + indol  (cytosol)
   Genes: Escherichia_coli.CDS.2360

2. rxn02989
   2-Amino-3-carboxymuconate semialdehyde -> H2O + Quinolinate  (cytosol)

3. Indole-3-acetamide amidohydrolase, EC 3.5.1.4
   H2O + Indole-3-acetamide -> NH3 + Indoleacetate  (cytosol)
   Genes: Escherichia_coli.CDS.3386

Genes: Escherichia_coli.CDS.2360, Escherichia_coli.CDS.3386